filtered-Reactions.tbl (DriesClose/Validation-PaRMMoSaHN): methyl ketone biosynthesis (engineered)
Organism: an organism or community that the file does not name
24 reactions and 2 genes.

1. (S)-3-Hydroxybutanoyl-CoA:NAD+ oxidoreductase, EC 1.1.1.35
   NAD + (S)-3-Hydroxybutyryl-CoA <=> H+ + NADH + Acetoacetyl-CoA  (cytosol)
   Genes: HFBJIN_01740

2. (S)-3-Hydroxyhexadecanoyl-CoA:NAD+ oxidoreductase, EC 1.1.1.35
   NAD + (S)-3-Hydroxyhexadecanoyl-CoA <=> H+ + NADH + 3-Oxopalmitoyl-CoA  (cytosol)
   Genes: HFBJIN_01740

3. (S)-3-Hydroxydodecanoyl-CoA:NAD+ oxidoreductase, EC 1.1.1.35
   NAD + (S)-3-Hydroxydodecanoyl-CoA <=> H+ + NADH + 3-Oxododecanoyl-CoA  (cytosol)
   Genes: HFBJIN_01740

4. (S)-Hydroxydecanoyl-CoA:NAD+ oxidoreductase, EC 1.1.1.35
   NAD + (S)-Hydroxydecanoyl-CoA <=> H+ + NADH + 3-Oxodecanoyl-CoA  (cytosol)
   Genes: HFBJIN_01740

5. (S)-Hydroxyoctanoyl-CoA:NAD+ oxidoreductase, EC 1.1.1.35
   NAD + (S)-Hydroxyoctanoyl-CoA <=> H+ + NADH + 3-Oxooctanoyl-CoA  (cytosol)
   Genes: HFBJIN_01740

6. (S)-Hydroxyhexanoyl-CoA:NAD+ oxidoreductase, EC 1.1.1.35
   NAD + (S)-Hydroxyhexanoyl-CoA <=> H+ + NADH + 3-Oxohexanoyl-CoA  (cytosol)
   Genes: HFBJIN_01740

7. 3alpha,7alpha,24-trihydroxy-5beta-cholestanoyl-CoA:NAD+ oxidoreductase, EC 1.1.1.35
   NAD + 3alpha,7alpha,24-Trihydroxy-5beta-cholestanoyl-CoA <=> H+ + NADH + 3alpha,7alpha-Dihydroxy-5beta-24-oxocholestanoyl-CoA  (cytosol)
   Genes: HFBJIN_01740

8. 3alpha,7alpha,12alpha,24-tetrahydroxy-5beta-cholestanoyl-CoA:NAD+ oxidoreductase, EC 1.1.1.35
   NAD + 3alpha,7alpha,12alpha,24-Tetrahydroxy-5beta-cholestanoyl-CoA <=> H+ + NADH + 3alpha,7alpha,12alpha-Trihydroxy-5beta-24-oxocholestanoyl-CoA  (cytosol)
   Genes: HFBJIN_01740

9. 3alpha,7alpha,12alpha,24-tetrahydroxy-5beta-cholestanoyl-CoA:NAD+ oxidoreductase, EC 1.1.1.35
   NAD + (24R,25R)-3alpha,7alpha,12alpha,24-Tetrahydroxy-5beta-cholestan-26- oyl-CoA <=> H+ + NADH + 3alpha,7alpha,12alpha-Trihydroxy-5beta-24-oxocholestanoyl-CoA  (cytosol)
   Genes: HFBJIN_01740

10. (3S)-3-Hydroxyacyl-CoA:NAD+ oxidoreductase, EC 1.1.1.35
   NAD + (Hydroxymethylphenyl)succinyl-CoA <=> H+ + NADH + Benzoylsuccinyl-CoA  (cytosol)
   Genes: HFBJIN_01740

11. (S)-3-hydroxyacyl-CoA:NAD+ oxidoreductase, EC 1.1.1.35
   H+ + NADH + 3-Oxoadipyl-CoA => NAD + (3S)-3-Hydroxyadipyl-CoA  (cytosol)
   Genes: HFBJIN_01740

12. (3S)-3-Hydroxyacyl-CoA:NAD+ oxidoreductase, EC 1.1.1.35
   NAD + (S)-3-Hydroxyacyl-CoA <=> H+ + NADH + 3-Oxoacyl-CoA  (cytosol)
   Genes: HFBJIN_01740

13. (S)-3-Hydroxytetradecanoyl-CoA:NAD+ oxidoreductase, EC 1.1.1.35
   H+ + NADH + 3-Oxotetradecanoyl-CoA => NAD + (S)-3-Hydroxytetradecanoyl-CoA  (cytosol)
   Genes: HFBJIN_01740

14. rxn07680, EC 1.1.1.35
   NAD + 3-Hydroxy-OPC8-CoA <=> H+ + NADH + 3-Oxo-OPC8-CoA  (cytosol)
   Genes: HFBJIN_01740

15. rxn07684, EC 1.1.1.35
   NAD + 3-Hydroxy-OPC6-CoA <=> H+ + NADH + 3-Oxo-OPC6-CoA  (cytosol)
   Genes: HFBJIN_01740

16. rxn07688, EC 1.1.1.35
   NAD + 3-Hydroxy-OPC4-CoA <=> H+ + NADH + 3-Oxo-OPC4-CoA  (cytosol)
   Genes: HFBJIN_01740

17. 3-hydroxy-5-methylhex-4-enoyl-CoA:NAD+ oxidoreductase, EC 1.1.1.35
   NAD + 3-Hydroxy-5-methylhex-4-enoyl-CoA <=> H+ + NADH + 5-Methyl-3-oxo-4-hexenoyl-CoA  (cytosol)
   Genes: HFBJIN_01740

18. 3-hydroxyacyl-CoA dehydrogenase (3-oxooctadecanoyl-CoA), EC 1.1.1.35
   NAD + (S)-3-Hydroxyoctadecanoyl-CoA => H+ + NADH + 3-Oxostearoyl-CoA  (cytosol)
   Genes: HFBJIN_01740

19. acyl-CoA oxidase (octadecanoyl-CoA), peroxisomal, EC 1.3.3.6
   H+ + O2 + strcoa => H2O2 + (2E)-Octadecenoyl-CoA  (cytosol)
   Genes: HFBJIN_02665

20. acyl-CoA oxidase (hexadecanoyl-CoA), peroxisomal, EC 1.3.3.6
   O2 + Palmitoyl-CoA => H2O2 + (2E)-Hexadecenoyl-CoA  (cytosol)
   Genes: HFBJIN_02665

21. acyl-CoA oxidase, EC 1.3.3.6
   O2 + Myristoyl-CoA => H2O2 + (2E)-Tetradecenoyl-CoA  (cytosol)
   Genes: HFBJIN_02665

22. acyl-CoA oxidase (dodecanoyl-CoA), peroxisomal, EC 1.3.3.6
   O2 + Lauroyl-CoA => H2O2 + (2E)-Dodecenoyl-CoA  (cytosol)
   Genes: HFBJIN_02665

23. acyl-CoA oxidase (decanoyl-CoA), peroxisomal, EC 1.3.3.6
   O2 + Decanoyl-CoA => H2O2 + (2E)-Decenoyl-CoA  (cytosol)
   Genes: HFBJIN_02665

24. 3-Hydroxy-2-methylpropanoate:NAD+ oxidoreductase, EC 1.1.1.35
   NAD + (2R)-3-hydroxy-2-methylpropanoate <=> H+ + NADH + (2S)-2-methyl-3-oxopropanoate  (cytosol)
   Genes: HFBJIN_01740

Genes: HFBJIN_01740, HFBJIN_02665